# Cardiolipin Biosynthesis CL(20:2(11Z,14Z)/22:5(4Z,7Z,10Z,13Z,16Z)/22:5(7Z,10Z,13Z,16Z,19Z)/20:3(11Z,14Z,17Z)) (SMP0253696)

Organism: Homo sapiens
Category: Metabolite Pathway / Metabolic

## Summary
Cardiolipin (CL) is an important component of the inner mitochondrial membrane where it constitutes about 20% of the total lipid composition. It is essential for the optimal function of numerous enzymes that are involved in mitochondrial energy metabolism (Wikipedia). Cardiolipin biosynthesis occurs mainly in the mitochondria, but there also exists an alternative synthesis route for CDP-diacylglycerol that takes place in the endoplasmic reticulum. This second route may supplement this pathway. All membrane-localized enzymes are coloured dark green in the image. First, dihydroxyacetone phosphate (or glycerone phosphate) from glycolysis is used by the cytosolic enzyme glycerol-3-phosphate dehydrogenase [NAD(+)] to synthesize sn-glycerol 3-phosphate. Second, the mitochondrial outer membrane enzyme glycerol-3-phosphate acyltransferase esterifies an acyl-group to the sn-1 position of sn-glycerol 3-phosphate to form 1-acyl-sn-glycerol 3-phosphate (lysophosphatidic acid or LPA). Third, the enzyme 1-acyl-sn-glycerol-3-phosphate acyltransferase converts LPA into phosphatidic acid (PA or 1,2-diacyl-sn-glycerol 3-phosphate) by esterifying an acyl-group to the sn-2 position of the glycerol backbone. PA is then transferred to the inner mitochondrial membrane to continue cardiolipin synthesis. Fourth, magnesium-dependent phosphatidate cytidylyltransferase catalyzes the conversion of PA into CDP-diacylglycerol. Fifth, CDP-diacylglycerol--glycerol-3-phosphate 3-phosphatidyltransferase synthesizes phosphatidylglycerophosphate (PGP). Sixth, phosphatidylglycerophosphatase and protein-tyrosine phosphatase dephosphorylates PGP to form phosphatidylglycerol (PG). Last, cardiolipin synthase catalyzes the synthesis of cardiolipin by transferring a phosphatidyl group from a second CDP-diacylglycerol to PG. It requires a divalent metal cation cofactor.

## Proteins
Glycerol-3-phosphate dehydrogenase [NAD(+)], cytoplasmic (GPD1, P21695); 1-Acyl-sn-glycerol-3-phosphate acyltransferase epsilon (AGPAT5, Q9NUQ2); Phosphatidate cytidylyltransferase 2 (CDS2, O95674); CDP-diacylglycerol--glycerol-3-phosphate 3-phosphatidyltransferase, mitochondrial (PGS1, Q32NB8); Phosphatidylglycerophosphatase and protein-tyrosine phosphatase 1 (PTPMT1, Q8WUK0); Cardiolipin synthase (CRLS1, Q9UJA2); Glycerol-3-phosphate acyltransferase

## Genes in the diagram
GPAM

## Metabolites
Coenzyme A; Cytidine monophosphate; Cytidine triphosphate; Dihydroxyacetone phosphate; Eicosadienoyl-CoA; Glycerol 3-phosphate; Hydrogen Ion; LysoPA(20:2(11Z,14Z)/0:0); NAD; NADH; Osbondoyl-CoA; PA(20:2(11Z,14Z)/22:5(4Z,7Z,10Z,13Z,16Z)); PG(16:0/16:0); Phosphate; Pyrophosphate; Water

## Reactions among these elements
1. Dihydroxyacetone phosphate + NADH => Glycerol 3-phosphate + NAD; catalyst: Glycerol-3-phosphate dehydrogenase [NAD(+)], cytoplasmic (GPD1)
2. Eicosadienoyl-CoA + Glycerol 3-phosphate => Coenzyme A + LysoPA(20:2(11Z,14Z)/0:0); catalyst: Glycerol-3-phosphate acyltransferase (GPAM)
3. LysoPA(20:2(11Z,14Z)/0:0) + Osbondoyl-CoA => Coenzyme A + PA(20:2(11Z,14Z)/22:5(4Z,7Z,10Z,13Z,16Z)); catalyst: 1-Acyl-sn-glycerol-3-phosphate acyltransferase epsilon

## References
PMID 16678169, PMID 21173190, PMID 22409430, PMID 18238778, PMID 16460752, PMID 24549054, PMID 7772607, PMID 14702039, PMID 17974005